One subsystem of AGORA2 Salmonella enterica subsp enterica serovar Agona str 05 O 06, a genome-scale metabolic model of Salmonella enterica subsp enterica serovar Agona str 05 O 06, version 2.01: 19 reactions and 13 genes.

- L-alanine + H+ + Pimeloyl-CoA <=> 8-Amino-7-oxononanoate + CO2 + CoA in the cytosol. 8-amino-7-oxononanoate synthase (EC 2.3.1.47), no gene assigned.
- 8-Amino-7-oxononanoate + S-Adenosyl-L-methionine <=> S-Adenosyl-4-methylthio-2-oxobutanoate + 7,8-Diaminononanoate in the cytosol. adenosylmethionine-8-amino-7-oxononanoate transaminase (EC 2.6.1.62), encoded by 1265678.3.4221.peg.
- ATP + CO2 + 7,8-Diaminononanoate => ADP + Dethiobiotin + 3 H+ + phosphate in the cytosol. dethiobiotin synthase (EC 6.3.3.3), encoded by 1265678.3.2625.peg or 1265678.3.4217.peg.
- S-Adenosyl-L-methionine + Dethiobiotin + Sulfur => Biotin + 5-Deoxyadenosine + H+ + L-methionine in the cytosol. Biotin synthase (EC 2.8.1.6), encoded by 1265678.3.4220.peg.
- Biotin amide + H2O <=> Biotin + Ammonium in the cytosol. Biotin-amide amidohydrolase, encoded by SA05_RS19545 or WP_000789870.1.
- d-biotin d-sulfoxide + H+ + NADH => Biotin + H2O + NAD+ in the cytosol. Biotin sulfoxide reductase (EC 1.-.-.-), encoded by SA05_RS12145 or WP_000148467.1.
- d-biotin d-sulfoxide + H+ + NADPH => Biotin + H2O + NADP+ in the cytosol. Biotin sulfoxide reductase (EC 1.-.-.-), encoded by SA05_RS12145 or WP_000148467.1.
- Holocarboxylase (biotin covalent bound to Lys residue of apoC) + ATP + Bicarbonate => ADP + Carboxybiotin-carboxyl-carrier protein + H+ + phosphate in the cytosol. biotin-carboxyl-carrier-protein:carbon-dioxide ligase (ADP-forming), encoded by (unknown gene and SA05_RS24240 and SA05_RS17175 and SA05_RS24245) or WP_000815602.1.
- Biocytin + H2O => Biotin + L-lysine in the cytosol. Biotinidase (Biotin) (EC 3.5.1.12), encoded by SA05_RS19545 or WP_000789870.1.
- S-Adenosyl-L-methionine + Malonyl-CoA => S-Adenosyl-L-homocysteine + Malonyl-CoA methyl ester in the cytosol. Malonyl-CoA methyltransferase BioC (EC 2.1.1.197), no gene assigned.
- H+ + Malonyl-[acyl-carrier protein] + Malonyl-CoA methyl ester => 3-ketoglutaryl-ACP methyl ester + CO2 + CoA in the cytosol. Malonyl-CoA condensation catalyzed by FabH, no gene assigned.
- 3-ketoglutaryl-ACP methyl ester + H+ + NADPH => 3-hydroxyglutaryl-ACP methyl ester + NADP+ in the cytosol. 3-ketoacyl-ACP-reductase (FabG), no gene assigned.
- 3-hydroxyglutaryl-ACP methyl ester => Enoylglutaryl-ACP methyl ester + H2O in the cytosol. 3-hydroxyacyl-ACP-dehydratase (FabZ), no gene assigned.
- Enoylglutaryl-ACP methyl ester + H+ + NADPH => Glutaryl-ACP methyl ester + NADP+ in the cytosol. Enoyl-ACP-reductase (FabI), no gene assigned.
- Glutaryl-ACP methyl ester + H+ + Malonyl-[acyl-carrier protein] => 3-ketopimeloyl-ACP methyl ester + acyl carrier protein + CO2 in the cytosol. Glutaryl-ACP condensation catalyzed by FabB or FabF, no gene assigned.
- 3-ketopimeloyl-ACP methyl ester + H+ + NADPH => 3-hydroxypimeloyl-ACP methyl ester + NADP+ in the cytosol. 3-ketoacyl-ACP-reductase (FabG), no gene assigned.
- 3-hydroxypimeloyl-ACP methyl ester => Enoylpimeloyl-ACP methyl ester + H2O in the cytosol. 3-hydroxyacyl-ACP-dehydratase (FabZ), no gene assigned.
- Enoylpimeloyl-ACP methyl ester + H+ + NADPH => NADP+ + Pimeloyl-ACP methyl ester in the cytosol. Enoyl-ACP-reductase (FabI), no gene assigned.
- H2O + Pimeloyl-ACP methyl ester => H+ + methanol + Pimeloyl-ACP in the cytosol. Cleavage of ester from pimeloyl-ACP methyl ester (BioH) (EC 3.1.1.85), encoded by 1265678.3.4189_4.peg.

Subsystem: Biotin metabolism